Ubiquinone and other terpenoid-quinone biosynthesis in Bacteroides caccae ATCC 43185
Subsystem of . (ModelSEED/MicrobiomeNotebooks), a genome-scale metabolic model of Bacteroides caccae ATCC 43185. It holds 7 reactions and 12 genes.
The model file names no subsystems; reactions are grouped by the subsystem or pathway that their identifiers have in BiGG, VMH, KEGG or MetaCyc, so a group may be only a fragment of its pathway.

- S-Adenosyl-L-methionine + 2-Octaprenyl-6-methoxy-1,4-benzoquinone => S-Adenosyl-homocysteine + H+ + 2-Octaprenyl-3-methyl-6-methoxy-1,4-benzoquinone in the cytosol. rxn03397_c0 (EC 2.1.1.201), encoded by BGJBIG_07440.
- 2-Oxoglutarate + L-Tyrosine <=> L-Glutamate + p-hydroxyphenylpyruvate in the cytosol. L-Tyrosine:2-oxoglutarate aminotransferase (EC 2.6.1.1, 2.6.1.5, 2.6.1.57), encoded by BGJBIG_00860 or BGJBIG_04445 or BGJBIG_06420 or BGJBIG_11895 or BGJBIG_15865 or BGJBIG_06420 or BGJBIG_04445 or BGJBIG_09975.
- Chorismate <=> Isochorismate in the cytosol. Chorismate hydroxymutase (EC 5.4.4.2, 5.4.99.6), encoded by BGJBIG_09535 or BGJBIG_09535.
- 2-Oxoglutarate + H+ + Isochorismate => CO2 + 2-Succinyl-5-enolpyruvyl-6-hydroxy-3-cyclohexene-1-carboxylate in the cytosol. 2-succinyl-5-enolpyruvyl-6-hydroxy-3-cyclohexene-1-carboxylate synthase (EC 2.2.1.9), encoded by BGJBIG_09540.
- SHCHC => H2O + Succinylbenzoate in the cytosol. (1R,6R)-6-hydroxy-2-succinylcyclohexa-2,4-diene-1-carboxylate hydrolyase (2-succinylbenzoate-forming) (EC 4.2.1.113), encoded by BGJBIG_09550.
- ATP + CoA + Succinylbenzoate => PPi + AMP + H+ + Succinylbenzoyl-CoA in the cytosol. O-Succinylbenzoate:CoA ligase (AMP-forming) (EC 6.2.1.26), encoded by BGJBIG_09555.
- H+ + Succinylbenzoyl-CoA => H2O + 1,4-Dihydroxy-2-naphthoyl-CoA in the cytosol. 4-(2-carboxyphenyl)-4-oxobutanoyl-CoA dehydratase (cyclizing) (EC 4.1.3.36), encoded by BGJBIG_09545.